purine ribonucleosides degradation in an organism or community that the file does not name
Subsystem of GCA_030284685.1 (dienerlab/2026_strain_course), a genome-scale metabolic model of an organism or community that the file does not name. It holds 16 reactions and 6 genes.

1. Adenosine aminohydrolase (rxn01137_c0), EC 3.5.4.4
   H2O + H+ + Adenosine → NH3 + Inosine  (cytosol)
   Genes: JASUZV010000001_1_98
   KEGG R01560; MetaNetX MNXR95432

2. inosine:phosphate alpha-D-ribosyltransferase (rxn01358_c0), EC 2.4.2.1
   Phosphate + Inosine ⇌ Ribose 1-phosphate + HYXN  (cytosol)
   Genes: JASUZV010000003_1_50 or JASUZV010000003_1_53
   KEGG R01863; MetaNetX MNXR103347

3. Deoxyinosine:orthophosphate ribosyltransferase (rxn01985_c0), EC 2.4.2.1
   Phosphate + Deoxyinosine ⇌ HYXN + deoxyribose-1-phosphate  (cytosol)
   Genes: JASUZV010000001_1_67 or JASUZV010000003_1_50 or JASUZV010000003_1_53
   KEGG R02748; MetaNetX MNXR103348

4. Deoxyguanosine:orthophosphate ribosyltransferase (rxn01446_c0), EC 2.4.2.1
   Phosphate + Deoxyguanosine ⇌ Guanine + deoxyribose-1-phosphate  (cytosol)
   Genes: JASUZV010000001_1_67 or JASUZV010000003_1_50 or JASUZV010000003_1_53
   KEGG R01969; MetaNetX MNXR103346

5. guanosine:phosphate alpha-D-ribosyltransferase (rxn01548_c0), EC 2.4.2.1
   Phosphate + Guanosine ⇌ Ribose 1-phosphate + Guanine  (cytosol)
   Genes: JASUZV010000003_1_50 or JASUZV010000003_1_53
   KEGG R02147; MetaNetX MNXR103345

6. D-Ribose 1,5-phosphomutase (rxn00778_c0), EC 5.4.2.7
   Ribose 1-phosphate ⇌ ribose-5-phosphate  (cytosol)
   Genes: JASUZV010000001_1_78 or JASUZV010000003_1_48
   MetaNetX MNXR106810

7. Adenosine:phosphate alpha-D-ribosyltransferase (rxn01138_c0), EC 2.4.2.1
   Phosphate + Adenosine ⇌ Adenine + Ribose 1-phosphate  (cytosol)
   Genes: JASUZV010000003_1_50 or JASUZV010000003_1_53
   KEGG R01561; MetaNetX MNXR103343

8. Deoxyadenosine:orthophosphate ribosyltransferase (rxn01859_c0), EC 2.4.2.1
   Phosphate + Deoxyadenosine ⇌ Adenine + deoxyribose-1-phosphate  (cytosol)
   Genes: JASUZV010000003_1_50 or JASUZV010000003_1_53
   KEGG R02557; MetaNetX MNXR103344

9. deoxyuridine:orthophosphate 2-deoxy-D-ribosyltransferase (rxn01799_c0), EC 2.4.2.1
   Phosphate + Deoxyuridine ⇌ Uracil + deoxyribose-1-phosphate  (cytosol)
   Genes: JASUZV010000001_1_67 or JASUZV010000003_1_50 or JASUZV010000003_1_53
   KEGG R02484; MetaNetX MNXR97818

10. 2-Deoxy-D-ribose 1-phosphate 1,5-phosphomutase (rxn01986_c0), EC 5.4.2.7
   deoxyribose-1-phosphate ⇌ deoxyribose-5-phosphate  (cytosol)
   Genes: JASUZV010000003_1_48
   KEGG R02749; MetaNetX MNXR103116

11. purine-nucleoside:phosphate ribosyltransferase (rxn01684_c0), EC 2.4.2.1
   Phosphate + Nebularine ⇌ Ribose 1-phosphate + Purine  (cytosol)
   Genes: JASUZV010000003_1_50 or JASUZV010000003_1_53
   KEGG R08368; MetaNetX MNXR103350

12. D-Ribose 1,5-phosphomutase (rxn15115_c0), EC 5.4.2.7
   Ribose 1-phosphate ⇌ alpha-D-Ribose 5-phosphate  (cytosol)
   Genes: JASUZV010000001_1_78 or JASUZV010000003_1_48

13. N-Ribosylnicotinamide:orthophosphate ribosyltransferase (rxn01646_c0), EC 2.4.2.1
   Phosphate + N-Ribosylnicotinamide → H+ + Ribose 1-phosphate + Nicotinamide  (cytosol)
   Genes: JASUZV010000003_1_50 or JASUZV010000003_1_53
   KEGG R02294; MetaNetX MNXR103048

14. Nicotinate D-ribonucleoside:orthophosphate ribosyltransferase (rxn01647_c0), EC 2.4.2.1
   Phosphate + Nicotinate D-ribonucleoside → H+ + Ribose 1-phosphate + Niacin  (cytosol)
   Genes: JASUZV010000003_1_50 or JASUZV010000003_1_53
   KEGG R02295; MetaNetX MNXR102011

15. Xanthosine:orthophosphate ribosyltransferase (rxn01649_c0), EC 2.4.2.1
   Phosphate + Xanthosine → Ribose 1-phosphate + XAN  (cytosol)
   Genes: JASUZV010000003_1_50 or JASUZV010000003_1_53
   KEGG R02297; MetaNetX MNXR103349

16. Deoxyadenosine aminohydrolase (rxn01858_c0), EC 3.5.4.4
   H2O + H+ + Deoxyadenosine → NH3 + Deoxyinosine  (cytosol)
   Genes: JASUZV010000001_1_98
   KEGG R02556; MetaNetX MNXR97076

Genes: JASUZV010000001_1_78, JASUZV010000003_1_48, JASUZV010000001_1_98, JASUZV010000003_1_50, JASUZV010000003_1_53, JASUZV010000001_1_67